Pichia pastoris genome-scale metabolic model (pkocabas80/iPichia2): Histidine Metabolism
Organism: Komagataella pastoris
12 reactions and 9 genes.

reaction | equation | compartment | EC | gene rule | PMID
ALLTNr: allantoinase, reversible reaction | H2O + allantoin <=> h+ + allantoate | cytosol | 3.5.2.5 | PAS_chr1-3_0023 | -
ALLTAHr: Allantoate amidinohydrolase, reversible | H2O + allantoate <=> (-)-ureidoglycolate + Urea | cytosol | 3.5.3.4 | PAS_chr2-1_0749 | -
ATPPRT: ATP phosphoribosyltransferase | ATP + 5-phospho-alpha-d-ribose 1-diphosphate => diphosphate + 1-(5-phosphoribosyl)-atp | cytosol | 2.4.2.17 | PAS_chr1-4_0234 | -
PRATPP: phosphoribosyl-ATP pyrophosphatase | H2O + 1-(5-phosphoribosyl)-atp => diphosphate + h+ + 1-(5-phosphoribosyl)-amp | cytosol | 3.6.1.31 | PAS_chr1-4_0160 | -
PRAMPC: phosphoribosyl-AMP cyclohydrolase | H2O + 1-(5-phosphoribosyl)-amp => 1-(5-phosphoribosyl)-5-[(5-phosphoribosylamino)methylideneamino]imidazole-4-carboxamide | cytosol | 3.5.4.19 | PAS_chr1-4_0160 | -
PRMICIi: 1-(5-phosphoribosyl)-5-[(5-phosphoribosylamino)methylideneamino)imidazole-4-carboxamide isomerase (irreversible) | 1-(5-phosphoribosyl)-5-[(5-phosphoribosylamino)methylideneamino]imidazole-4-carboxamide => 5-[(5-phospho-1-deoxyribulos-1-ylamino)methylideneamino]-1-(5-phosphoribosyl)imidazole-4-carboxamide | cytosol | 5.3.1.16 | PAS_chr4_0343 | -
IG3PS: Imidazole-glycerol-3-phosphate synthase | l-glutamine + 5-[(5-phospho-1-deoxyribulos-1-ylamino)methylideneamino]-1-(5-phosphoribosyl)imidazole-4-carboxamide => h+ + l-glutamate + d-erythro-1-(imidazol-4-yl)glycerol 3-phosphate + 5-amino-1-(5-phospho-d-ribosyl)imidazole-4-carboxamide | cytosol | 2.4.2.- | PAS_chr4_0703 | -
IGPDH: imidazoleglycerol-phosphate dehydratase | d-erythro-1-(imidazol-4-yl)glycerol 3-phosphate => H2O + 3-(imidazol-4-yl)-2-oxopropyl phosphate | cytosol | 4.2.1.19 | PAS_chr3_0788 | -
HSTPT: histidinol-phosphate transaminase | l-glutamate + 3-(imidazol-4-yl)-2-oxopropyl phosphate => 2-oxoglutarate + l-histidinol phosphate | cytosol | 2.6.1.9 | PAS_chr2-1_0684 | -
HISTP: histidinol-phosphatase | H2O + l-histidinol phosphate => phosphate + l-histidinol | cytosol | 3.1.3.15 | PAS_chr1-1_0397 | -
HISTD1: histidinol dehydrogenase (step 1) | nad+ + l-histidinol => h+ + NADH + l-histidinal | cytosol | 1.1.1.23 | PAS_chr1-4_0160 | -
HISTD: histidinol dehydrogenase (step 2) | H2O + nad+ + l-histidinal => 2 h+ + NADH + l-histidine | cytosol | 1.1.1.23 | PAS_chr1-4_0160 | -